Alanine, aspartate and glutamate metabolism in Salmonella dublin (strain CT_02021853)
Subsystem of Path2Models BMID000000140723, a genome-scale metabolic model of Salmonella dublin (strain CT_02021853). It holds 27 reactions and 57 genes.
The model assigns no subsystems; reactions are grouped by the KEGG pathway of their KEGG reaction, so a group may be only a fragment of its pathway. Arrows are two-way because the pipeline did not curate directions.

1. 5-phosphoribosylamine:diphosphate phospho-alpha-D-ribosyltransferase (glutamate-amidating), EC 2.4.2.14
   H2O + L-glutamine zwitterion + 5-phosphoribosyl diphosphate <-> diphosphate(3-) + 5-phosphonato-D-ribosylaminium(1-) + L-glutamate  (intracellular)
   Genes: SeD_A2713 or MetaCyc_GH9O_607_MONOMER

2. hydrogen-carbonate:L-glutamine amido-ligase (ADP-forming, carbamate-phosphorylating), EC 6.3.5.5
   H2O + 2 ATP + L-glutamine zwitterion + bicarbonate <-> 2 H(+) + carbamoyl phosphate(2-) + 2 ADP + L-glutamate + phosphate  (intracellular)
   Genes: SeD_A0072 or SeD_A0073 or MetaCyc_GH9O_81_MONOMER or MetaCyc_GH9O_82_MONOMER

3. carbamoyl-phosphate:L-aspartate carbamoyltransferase, EC 2.1.3.2
   H(+) + N-carbamoyl-L-aspartate(2-) + phosphate <-> carbamoyl phosphate(2-) + L-aspartate(1-)  (intracellular)
   Genes: SeD_A4841 or SeD_A4842 or MetaCyc_GH9O_5602_MONOMER or MetaCyc_GH9O_5603_MONOMER

4. IMP:L-aspartate ligase (GDP-forming), EC 6.3.4.4
   H(+) + IMP(2-) + L-aspartate(1-) + GTP <-> 2 H(+) + GDP(2-) + N(6)-(1,2-dicarboxylatoethyl)-AMP(4-) + phosphate  (intracellular)
   Genes: SeD_A4763 or MetaCyc_GH9O_5488_MONOMER

5. N6-(1,2-dicarboxyethyl)AMP AMP-lyase (fumarate-forming), EC 4.3.2.2
   AMP + fumarate(2-) <-> N(6)-(1,2-dicarboxylatoethyl)-AMP(4-)  (intracellular)
   Genes: SeD_A2134 or MetaCyc_GH9O_2279_MONOMER

6. L-aspartate:ammonia ligase (AMP-forming), EC 6.3.1.1, 6.3.5.4
   H(+) + diphosphate(3-) + AMP + L-asparagine zwitterion <-> NH4(+) + ATP + L-aspartate(1-)  (intracellular)
   Genes: SeD_A4269 or SeD_A0786 or SeD_A2052 or SeD_A3449 or SeD_A3973 or MetaCyc_GH9O_2859_MONOMER or MetaCyc_GH9O_4811_MONOMER

7. L-aspartate:L-glutamine amido-ligase (AMP-forming), EC 6.3.5.4
   H2O + ATP + L-glutamine zwitterion + L-aspartate(1-) <-> H(+) + diphosphate(3-) + AMP + L-asparagine zwitterion + L-glutamate  (intracellular)
   Genes: SeD_A0786 or SeD_A2052 or SeD_A3449 or SeD_A3973 or SeD_A4269 or SeD_A3691 or MetaCyc_GH9O_2859_MONOMER or MetaCyc_GH9O_4811_MONOMER

8. L-Asparagine amidohydrolase, EC 3.5.1.1, 3.5.1.38, 3.5.5.4
   NH4(+) + L-aspartate(1-) <-> L-asparagine zwitterion + H2O  (intracellular)
   Genes: SeD_A2052 or SeD_A3449 or SeD_A3973 or SeD_A0786 or SeD_A4269 or MetaCyc_GH9O_2047_MONOMER or MetaCyc_GH9O_2647_MONOMER or MetaCyc_GH9O_3861_MONOMER

9. L-Aspartate:2-oxoglutarate aminotransferase, EC 2.6.1.1
   oxaloacetate + L-glutamate <-> 2-oxoglutarate + L-aspartate(1-)  (intracellular)
   Genes: SeD_A1063 or MetaCyc_GH9O_5222_MONOMER

10. L-Glutamate:NADP+ oxidoreductase (transaminating), EC 1.4.1.13
   H(+) + 2-oxoglutarate + L-glutamine zwitterion + NADPH <-> NADP(+) + 2 L-glutamate  (intracellular)
   Genes: SeD_A3691 or SeD_A1063 or SeD_A1524 or SeD_A2047 or SeD_A0786 or MetaCyc_GH9O_4143_MONOMER or MetaCyc_GH9O_4144_MONOMER

11. L-glutamate:NAD+ oxidoreductase (transaminating), EC 1.4.1.14
   H(+) + NADH(2-) + 2-oxoglutarate + L-glutamine zwitterion <-> NAD(+) + 2 L-glutamate  (intracellular)
   Genes: SeD_A3691 or SeD_A1063 or SeD_A1524 or SeD_A2047 or SeD_A0786 or MetaCyc_GH9O_4143_MONOMER or MetaCyc_GH9O_4144_MONOMER

12. L-glutamate:NAD+ oxidoreductase (deaminating), EC 1.4.1.2, 1.4.1.3, 1.4.1.4
   H2O + NAD(+) + L-glutamate <-> H(+) + NADH(2-) + NH4(+) + 2-oxoglutarate  (intracellular)
   Genes: SeD_A1524 or SeD_A2047 or SeD_A1063 or SeD_A3691 or MetaCyc_GH9O_2041_MONOMER

13. L-Glutamate:NADP+ oxidoreductase (deaminating), EC 1.4.1.13, 1.4.1.2, 1.4.1.3, 1.4.1.4
   H2O + NADP(+) + L-glutamate <-> H(+) + NH4(+) + 2-oxoglutarate + NADPH  (intracellular)
   Genes: SeD_A1524 or SeD_A2047 or SeD_A1063 or SeD_A3691 or MetaCyc_GH9O_2041_MONOMER or MetaCyc_GH9O_4143_MONOMER or MetaCyc_GH9O_4144_MONOMER

14. 4-aminobutanoate:2-oxoglutarate aminotransferase, EC 2.6.1.19
   4-oxobutanoate + L-glutamate <-> 4-aminobutanoate + 2-oxoglutarate  (intracellular)
   Genes: MetaCyc_GH9O_3460_MONOMER

15. L-Aspartic acid:oxygen oxidoreductase (deaminating), EC 1.4.3.15, 1.4.3.16, 1.4.3.2
   H2O + dioxygen + L-aspartate(1-) <-> NH4(+) + hydrogen peroxide + oxaloacetate  (intracellular)
   Genes: SeD_A2968

16. L-Aspartate ammonia-lyase, EC 3.5.1.38, 4.3.1.1
   NH4(+) + fumarate(2-) <-> L-aspartate(1-)  (intracellular)
   Genes: SeD_A4722 or MetaCyc_GH9O_5444_MONOMER

17. aspartate racemase, EC 5.1.1.13
   D-aspartate(1-) <-> L-aspartate(1-)  (intracellular)
   Genes: SeD_A4912

18. L-Citrulline:L-aspartate ligase (AMP-forming), EC 6.3.4.5
   H(+) + diphosphate(3-) + AMP + (N(omega)-L-arginino)succinate(1-) <-> L-citrulline zwitterion + ATP + L-aspartate(1-)  (intracellular)
   Genes: SeD_A3647 or MetaCyc_GH9O_4092_MONOMER

19. L-Glutamate:ammonia ligase (ADP-forming), EC 6.3.1.2
   H(+) + L-glutamine zwitterion + ADP + phosphate <-> NH4(+) + ATP + L-glutamate  (intracellular)
   Genes: SeD_A4396 or SeD_A1810 or MetaCyc_GH9O_4960_MONOMER

20. L-Glutamine amidohydrolase, EC 1.4.1.13, 1.4.7.1, 3.5.1.2, 3.5.1.38, 4.3.3.6, 6.3.5.4, 6.3.5.5
   H2O + L-glutamine zwitterion <-> NH4(+) + L-glutamate  (intracellular)
   Genes: SeD_A1810 or SeD_A4396 or MetaCyc_GH9O_81_MONOMER or MetaCyc_GH9O_82_MONOMER or MetaCyc_GH9O_1776_MONOMER or MetaCyc_GH9O_2859_MONOMER or MetaCyc_GH9O_4143_MONOMER or MetaCyc_GH9O_4144_MONOMER or MetaCyc_GH9O_4811_MONOMER

21. (S)-1-pyrroline-5-carboxylate:NAD+ oxidoreductase, EC 1.5.1.-, 1.5.1.12
   2 H2O + (S)-1-pyrroline-5-carboxylate + NAD(+) <-> H(+) + NADH(2-) + L-glutamate  (intracellular)
   Genes: SeD_A1198

22. (S)-1-pyrroline-5-carboxylate:NADP+ oxidoreductase, EC 1.5.1.12
   2 H2O + (S)-1-pyrroline-5-carboxylate + NADP(+) <-> H(+) + NADPH + L-glutamate  (intracellular)
   Genes: SeD_A1198 or MetaCyc_GH9O_2420_MONOMER

23. L-glutamine:D-fructose-6-phosphate isomerase (deaminating), EC 2.6.1.16
   L-glutamine zwitterion + beta-D-fructofuranose 6-phosphate(2-) <-> 2-ammonio-2-deoxy-D-glucopyranose 6-phosphate(1-) + L-glutamate  (intracellular)
   Genes: SeD_A4250 or SeD_A0790 or SeD_A2147 or MetaCyc_GH9O_4792_MONOMER

24. Succinate-semialdehyde:NAD+ oxidoreductase, EC 1.2.1.16, 1.2.1.24
   2 H(+) + NADH(2-) + succinate(2-) <-> 4-oxobutanoate + H2O + NAD(+)  (intracellular)
   Genes: SeD_A3092 or SeD_A4926

25. Succinate-semialdehyde:NADP+ oxidoreductase, EC 1.2.1.16, 1.2.1.79
   2 H(+) + succinate(2-) + NADPH <-> 4-oxobutanoate + H2O + NADP(+)  (intracellular)
   Genes: SeD_A3092 or SeD_A4926 or MetaCyc_GH9O_1777_MONOMER or MetaCyc_GH9O_3459_MONOMER

26. Carbon-dioxide:ammonia ligase (ADP-forming,carbamate-phosphorylating), EC 6.3.4.16
   3 H(+) + carbamoyl phosphate(2-) + 2 ADP + phosphate <-> CO(2) + NH4(+) + H2O + 2 ATP  (intracellular)
   Genes: SeD_A0580 or SeD_A4849 or MetaCyc_GH9O_81_MONOMER or MetaCyc_GH9O_82_MONOMER

27. 2-(Nomega-L-arginino)succinate arginine-lyase (fumarate-forming), EC 4.3.2.1
   L-argininium(1+) + fumarate(2-) <-> (N(omega)-L-arginino)succinate(1-)  (intracellular)
   Genes: SeD_A4528 or MetaCyc_GH9O_5098_MONOMER

Genes: SeD_A2713, MetaCyc_GH9O_607_MONOMER, SeD_A2134, MetaCyc_GH9O_2279_MONOMER, SeD_A4763, MetaCyc_GH9O_5488_MONOMER, SeD_A0072, SeD_A0073, MetaCyc_GH9O_81_MONOMER, MetaCyc_GH9O_82_MONOMER, SeD_A4841, SeD_A4842, MetaCyc_GH9O_5602_MONOMER, MetaCyc_GH9O_5603_MONOMER, SeD_A4269, SeD_A0786, SeD_A2052, SeD_A3449, SeD_A3973, MetaCyc_GH9O_2859_MONOMER, MetaCyc_GH9O_4811_MONOMER, SeD_A3691, MetaCyc_GH9O_2047_MONOMER, MetaCyc_GH9O_2647_MONOMER, MetaCyc_GH9O_3861_MONOMER, SeD_A4912, SeD_A2968, SeD_A1063, MetaCyc_GH9O_5222_MONOMER, SeD_A3647, MetaCyc_GH9O_4092_MONOMER, SeD_A4722, MetaCyc_GH9O_5444_MONOMER, SeD_A4528, MetaCyc_GH9O_5098_MONOMER, SeD_A3092, SeD_A4926, MetaCyc_GH9O_1777_MONOMER, MetaCyc_GH9O_3459_MONOMER, SeD_A1524, SeD_A2047, MetaCyc_GH9O_4143_MONOMER, MetaCyc_GH9O_4144_MONOMER, MetaCyc_GH9O_2041_MONOMER, SeD_A4396, SeD_A1810, MetaCyc_GH9O_4960_MONOMER, MetaCyc_GH9O_1776_MONOMER, SeD_A1198, MetaCyc_GH9O_2420_MONOMER, SeD_A4250, SeD_A0790, SeD_A2147, MetaCyc_GH9O_4792_MONOMER, SeD_A0580, SeD_A4849, MetaCyc_GH9O_3460_MONOMER